521006.8 (emmamglass/Bacterial_Pathogens_GENRE_Database): Glycerophospholipid metabolism
Organism: Neisseria gonorrhoeae NCCP11945
17 reactions and 13 genes.
The model file names no subsystems; reactions are grouped by the subsystem or pathway that their identifiers have in BiGG, VMH, KEGG or MetaCyc, so a group may be only a fragment of its pathway.
Identifiers like ngo:NGO1798 are KEGG genes, often of other species, which seem to stand in for this genome's matching genes.

1. CTP:phosphatidate cytidyltransferase (rxn06043_c), EC 2.7.7.41
   CTP + 1,2-diacyl-sn-glycerol 3-phosphate <=> CDP-diacylglycerol + PPi  (cytosol)
   Genes: ngo:NGO1798

2. Phsophatidyl-L-serine carboxy-lyase (rxn06090_c), EC 4.1.1.65
   ps_BS + H+ <=> Phosphatidylethanolamine + CO2  (cytosol)
   Genes: ngk:NGK_0310 or lbl:LBL_1850 or lmay:DPV73_12325 or lbj:LBJ_1632

3. 2-Acyl-sn-glycero-3-phosphoethanolamine O-acyltransferase (rxn06803_c), EC 2.3.1.40
   L-1-Lysophosphatidylethanolamine + Acyl-[acyl-carrier protein] <=> Phosphatidylethanolamine + ACP  (cytosol)
   Genes: nst:Nstercoris_01073

4. Phosphatidylethanolamine 2-acylhydrolase (rxn06088_c), EC 3.1.1.4
   H2O + Phosphatidylethanolamine <=> L-2-Lysophosphatidylethanolamine + Carboxylic acid + H+  (cytosol)
   Genes: ngo:NGO1492

5. L-2-Lysophosphatidylethanolamine aldehydohydrolase (rxn02450_c), EC 3.1.1.5
   L-1-Lysophosphatidylethanolamine + H2O <=> Carboxylic acid + Glycerophosphoethanolamine + H+  (cytosol)
   Genes: aym:YM304_37040

6. 1-Acyl-sn-glycero-3-phosphoethanolamine aldehydohydrolase (rxn06375_c), EC 3.1.1.5
   L-2-Lysophosphatidylethanolamine + H2O <=> Carboxylic acid + H+ + Glycerophosphoethanolamine  (cytosol)
   Genes: aym:YM304_37040

7. 2-Lysophosphatidylcholine Acylhydrolase (rxn15666_c), EC 3.1.1.5
   2-Lysolecithin + H2O <=> Carboxylic acid + H+ + Glycerophosphocholine  (cytosol)
   Genes: aym:YM304_37040

8. Phosphatidylserine 1-acylhydrolase (rxn06562_c), EC 3.1.1.32
   H2O + ps_BS <=> 2-Acyl-sn-glycero-3-phosphoserine + Carboxylic acid + H+  (cytosol)
   Genes: ngo:NGO1492

9. Phosphatidylethanolamine 1-acylhydrolase (rxn06089_c), EC 3.1.1.32
   H2O + Phosphatidylethanolamine <=> Carboxylic acid + H+ + L-1-Lysophosphatidylethanolamine  (cytosol)
   Genes: ngo:NGO1492

10. 2-Acyl-sn-glycero-3-phosphocholine acylhydrolase (rxn15365_c), EC 3.1.1.5
   3-Lysolecithin + H2O <=> Glycerophosphocholine + Fatty acid + H+  (cytosol)
   Genes: aym:YM304_37040

11. Phosphatidylcholine 2-acylhydrolase (rxn15169_c), EC 3.1.1.4
   H2O + Lecithin <=> H+ + 2-Lysolecithin + Fatty acid  (cytosol)
   Genes: ngo:NGO1492

12. Phosphatidylcholine 1-acylhydrolase (rxn15170_c), EC 3.1.1.32
   H2O + Lecithin <=> H+ + 3-Lysolecithin + Fatty acid  (cytosol)
   Genes: ngo:NGO1492

13. Ethanolamine Ammonia-Lyase (Acetaldehyde-Forming) (rxn00539_c), EC 4.3.1.7
   Aminoethanol => NH3 + Acetaldehyde  (cytosol)
   Genes: tjr:TherJR_0036

14. Phosphatidylglycerophosphate phosphohydrolase (rxn06080_c), EC 3.1.3.27
   Phosphatidylglycerophosphate + H2O <=> Phosphate + Phosphatidylglycerol  (cytosol)
   Genes: ngk:NGK_1872

15. cardiolipin synthase (rxn07267_c), EC 2.7.8.-
   2 Phosphatidylglycerol <=> Glycerol + Cardiolipin  (cytosol)
   Genes: poa:CW731_04880 or xph:XppCFBP6546_13635

16. 1.1.1.8-RXN (rxn37873_c), EC 1.1.1.94
   NAD + Glycerol-3-phosphate <=> NADH + H+ + Glycerone-phosphate  (cytosol)
   Genes: ngo:NGO2021

17. Glycerol-3-Phosphate Dehydrogenase (Nad(P)+)-(Nadp) (rxn31786_c), EC 1.1.1.94
   NADP + Glycerol-3-phosphate <=> NADPH + H+ + Glycerone-phosphate  (cytosol)
   Genes: ngo:NGO2021

Genes: ngo:NGO1798, poa:CW731_04880, xph:XppCFBP6546_13635, aym:YM304_37040, ngk:NGK_0310, lbl:LBL_1850, lmay:DPV73_12325, lbj:LBJ_1632, tjr:TherJR_0036, nst:Nstercoris_01073, ngo:NGO1492, ngk:NGK_1872, ngo:NGO2021